One subsystem of bin38.mdl (vicru93/Community-scale-metabolic-modelling-in-AD), a genome-scale metabolic model of an organism or community that the file does not name: 5 reactions and 9 genes.
The model file names no subsystems; reactions are grouped by the subsystem or pathway that their identifiers have in BiGG, VMH, KEGG or MetaCyc, so a group may be only a fragment of its pathway.

reaction | equation | compartment | EC | gene rule | PMID
D-Fructose 1-phosphate D-glyceraldehyde-3-phosphate-lyase | D-fructose-1-phosphate ⇌ Glycerone-phosphate + D-Glyceraldehyde | cytosol | 4.1.2.13 | bin38.fa_assembly.RAST.CDS.46_mRNA and bin38.fa_assembly.RAST.CDS.46 | -
GDP-L-fucose:NADP+ 4-oxidoreductase (3,5-epimerizing) | NADP + GDP-L-fucose ⇌ NADPH + H+ + GDP-4-dehydro-D-rhamnose | cytosol | 1.1.1.271 | bin38.fa_assembly.RAST.CDS.973_mRNA and bin38.fa_assembly.RAST.CDS.973 | -
D-Mannose 6-phosphate 1,6-phosphomutase | D-mannose-6-phosphate ⇌ D-Mannose1-phosphate | cytosol | 5.4.2.8 | bin38.fa_assembly.RAST.CDS.3219 and bin38.fa_assembly.RAST.CDS.140 and bin38.fa_assembly.RAST.CDS.140_mRNA | -
GTP:alpha-D-mannose-1-phosphate guanylyltransferase | GTP + D-Mannose1-phosphate → PPi + GDP-mannose | cytosol | 2.7.7.13 | bin38.fa_assembly.RAST.CDS.3219 and bin38.fa_assembly.RAST.CDS.135 and bin38.fa_assembly.RAST.CDS.135_mRNA | -
GDP:D-mannose-1-phosphate guanylyltransferase | GDP + D-Mannose1-phosphate → Phosphate + GDP-mannose | cytosol | 2.7.7.22 | bin38.fa_assembly.RAST.CDS.3219 and bin38.fa_assembly.RAST.CDS.135 and bin38.fa_assembly.RAST.CDS.135_mRNA | -

Genes: bin38.fa_assembly.RAST.CDS.3219, bin38.fa_assembly.RAST.CDS.135, bin38.fa_assembly.RAST.CDS.135_mRNA, bin38.fa_assembly.RAST.CDS.46_mRNA, bin38.fa_assembly.RAST.CDS.46, bin38.fa_assembly.RAST.CDS.973_mRNA, bin38.fa_assembly.RAST.CDS.973, bin38.fa_assembly.RAST.CDS.140, bin38.fa_assembly.RAST.CDS.140_mRNA

Subsystem: Fructose and mannose metabolism